Glycerolipid metabolism in an organism or community that the file does not name
Subsystem of iCTH665 (maranasgroup/iCTH669), a genome-scale metabolic model of an organism or community that the file does not name. It holds 3 reactions and 2 genes.
The model file names no subsystems; reactions are grouped by the subsystem or pathway that their identifiers have in BiGG, VMH, KEGG or MetaCyc, so a group may be only a fragment of its pathway.

reaction | equation | compartment | EC | gene rule | PMID
UDPglucose:1,2-diacylglycerol 3-D-glucosyltransferase | 0.001 1 2 Diacyl sn glycerol c + UDP glucose c → 0.001 monoglucosyldiglycerol + H plus c + UDP_c | cytosol | 2.4.1.157 | GenBank_Monogalactosyldiacylglycerol_synthase_Clo1313_0728 | -
D-Glyceraldehyde dehydrogenase | D Glyceraldehyde c + H2O_c + NAD_c ⇌ Glycerate_c + 2 H plus c + NADH_c | cytosol | 1.2.1.3 | GenBank_Aldehyde_Dehydrogenase_Clo1313_2911 | -
Glycerol dehydratase | Glycerol_c → 3 Hydroxypropanal c + H2O_c | cytosol | 4.2.1.30 | - | -

Genes: GenBank_Aldehyde_Dehydrogenase_Clo1313_2911, GenBank_Monogalactosyldiacylglycerol_synthase_Clo1313_0728